N-acetylneuraminate and N-acetylmannosamine degradation II in an organism or community that the file does not name
Subsystem of miBC2022_Adlercreutzia_agrestimuris_DSM109821-draft (thh32/MiMiC2), a genome-scale metabolic model of an organism or community that the file does not name. It holds 3 reactions and 1 gene.

reaction | equation | compartment | EC | gene rule | PMID
rxn00897_c0: N-acetyl-D-glucosamine 2-epimerase | N-Acetyl-D-glucosamine <-> N-Acetyl-D-mannosamine | cytosol | 5.1.3.8 | NODE_4_length_266613_cov_517.360375_167686_166466 | -
rxn15161_c0: N-acetyl-D-glucosamine 2-epimerase | N-Acetyl-beta-D-glucosamine <-> N-Acetyl-D-mannosamine | cytosol | 5.1.3.8 | NODE_4_length_266613_cov_517.360375_167686_166466 | -
rxn06208_c0: N-Acyl-D-glucosamine 2-epimerase | N-Acyl-D-glucosamine <-> N-Acyl-D-mannosamine | cytosol | 5.1.3.8 | NODE_4_length_266613_cov_517.360375_167686_166466 | -